AGORA2 Campylobacter jejuni subsp jejuni 2008 988: Tyrosine metabolism
Organism: Campylobacter jejuni subsp jejuni 2008 988
5 reactions and 12 genes.

1. 3, 4-Dihydroxyphenylethyleneglycol:NAD+ Oxidoreductase, EC 1.1.1.1
   3,4-Dihydroxymandelaldehyde + H+ + NADH <-> 3,4-Dihydroxyphenylethyleneglycol + NAD+  (cytosol)
   Genes: CJE154_RS00930 or WP_002864264.1

2. prephenate dehydrogenase, EC 1.3.1.12
   NAD+ + Prephenate -> 3-(4-hydroxyphenyl)pyruvate + CO2 + NADH  (cytosol)
   Genes: CJE154_RS00360 or WP_002851653.1

3. Tyrosine Transaminase, EC 2.6.1.1, 2.6.1.5, 2.6.1.57, 2.6.1.9
   2-Oxoglutarate + L-tyrosine <-> 3-(4-hydroxyphenyl)pyruvate + L-glutamate  (cytosol)
   Genes: (CJE154_RS03645 or WP_002896294.1 or WP_002897405.1 or CJE154_RS09150) or (CJE154_RS05085 and (CJE154_RS05085 or WP_002858650.1))

4. PrephenateNADP+ oxidoreductase(decarboxylating), EC 1.3.1.13
   NADP+ + Prephenate -> 3-(4-hydroxyphenyl)pyruvate + CO2 + NADPH  (cytosol)
   Genes: CJE154_RS00360 or WP_002851653.1

5. ATP:[protein]-L-tyrosine O-phosphotransferase (receptor-type)
   ATP + H+ + Protein tyrosine <-> Protein Tyrosine Phosphate + ADP  (cytosol)
   Genes: WP_002868316.1 or WP_002895878.1